2-Acyl-sn-glycero-3-phosphoglycerol (N-C14:1) metabolism (SMP0680305)

Organism: Pelobacter carbinolicus
Category: Metabolite Pathway / Metabolic
Propagated by homology from SMP0653534

Summary
The metabolism of 1-Acyl-sn-glycero-3-phosphoethanolamine compounds represents a tightly coordinated sequence of biosynthetic and degradative processes that connect lipid metabolism with central carbon pathways such as glycolysis. The pathway typically begins with the formation of glycerol 3-phosphate, generated through the NADPH-dependent reduction of dihydroxyacetone phosphate (DHAP) by glycerol-3-phosphate dehydrogenase, linking the lipid pathway to glycolytic intermediates. This glycerol 3-phosphate then serves as a foundational scaffold for phospholipid biosynthesis. In the first acylation step, glycerol-3-phosphate acyltransferase transfers an acyl group from a corresponding acyl-CoA (such as lauroyl-, myristoyl-, or palmitoyl-CoA) to the sn-1 position, producing a lysophosphatidic acid (LysoPA) species. A second acyl chain, typically unsaturated, is added at the sn-2 position by 1-acylglycerol-3-phosphate O-acyltransferase, forming a fully acylated phosphatidic acid (PA). This PA is then activated by CDP-diglyceride synthetase using cytidine triphosphate (CTP) to yield CDP-diacylglycerol (CDP-DG), a key intermediate in the biosynthesis of phospholipids. Through the action of phosphatidylserine synthase, L-serine is incorporated to form phosphatidylserine (PS), which is subsequently decarboxylated by phosphatidylserine decarboxylase to produce phosphatidylethanolamine (PE). This PE can then undergo N-acylation of its ethanolamine headgroup, catalyzed by phospholipase A1, which transfers an additional acyl group (often saturated) from an acyl-CoA to form 1-Acyl-sn-glycero-3-phosphoethanolamine (N-acyl-PE). At this point, the N-acyl-PE molecule may function as a membrane-associated signaling or structural lipid. However, it can also be routed back into central metabolism. Glycerophosphoryl diester phosphodiesterase hydrolyzes the compound to yield 1-acyl-sn-glycerol 3-phosphate, ethanolamine, and a proton. The liberated ethanolamine is further catabolized by ethanolamine ammonia-lyase, which converts it into acetaldehyde and ammonia. Acetaldehyde is then oxidized by acetaldehyde dehydrogenase in the presence of NAD⁺ and Coenzyme A to form acetyl-CoA, a core metabolic intermediate that feeds directly into the TCA cycle or glycolysis via the acetyl-CoA.